# Metabolic pathways - Bacillus tropicus (part 8 of 8)
KEGG pathway btro01100
Organism: Bacillus tropicus (Prokaryotes > Bacteria > Bacilli > Bacillus)
Projected from a reference pathway through KEGG orthologs, so not all of it need apply to this organism.
Only part of this genome's gene assignments is listed here.

Further reactions:
- L-Fucose <=> L-Fucono-1,5-lactone. L-Fucose + NAD+ <=> L-Fucono-1,5-lactone + NADH + H+ (R08926, EC 1.1.1.122). Catalysed by D-threo-aldose 1-dehydrogenase: FJR70_02150, FJR70_18060.
- Nitroalkane <=> Nitrite. Ethylnitronate + Oxygen + Reduced FMN <=> Acetaldehyde + Nitrite + FMN + H2O (R00025, EC 1.13.12.16). Catalysed by nitronate monooxygenase: FJR70_29105.
- Peptide <=> L-Proline. Peptide + H2O <=> L-Proline + Peptide (R00135, EC 3.4.11.5). Catalysed by proline iminopeptidase: FJR70_08555, FJR70_17135.
- L-Asparagine <=> L-Aspartate. ATP + L-Aspartate + Ammonia <=> AMP + Diphosphate + L-Asparagine (R00483, EC 6.3.1.1). Catalysed by aspartate--ammonia ligase: asnA (FJR70_01500).
- L-Asparagine <=> L-Aspartate. L-Asparagine + H2O <=> L-Aspartate + Ammonia (R00485, EC 3.5.1.1). Catalysed by L-asparaginase: ansA (FJR70_00200), ansA (FJR70_03655).
- L-Asparagine <=> L-Aspartate. ATP + L-Aspartate + L-Glutamine + H2O <=> AMP + Diphosphate + L-Asparagine + L-Glutamate (R00578, EC 6.3.5.4). Catalysed by asparagine synthase (glutamine-hydrolysing): asnB (FJR70_01275), asnB (FJR70_08370), FJR70_11745, asnB (FJR70_27975).
- ITP <=> IDP. ITP + H2O <=> IDP + Orthophosphate (R00719, EC 3.6.1.73). Catalysed by inosine/xanthosine triphosphatase: FJR70_17315.
- ITP <=> IMP. ITP + H2O <=> IMP + Diphosphate (R00720, EC 3.6.1.66). Catalysed by XTP/dITP diphosphohydrolase: FJR70_16225.
- ITP <=> IDP. ATP + IDP <=> ADP + ITP (R00722, EC 2.7.4.6). Catalysed by nucleoside-diphosphate kinase: FJR70_00295.
- Ethanol <=> Acetaldehyde. Ethanol + NAD+ <=> Acetaldehyde + NADH + H+ (R00754, EC 1.1.1.1). Catalysed by alcohol dehydrogenase: FJR70_10400; S-(hydroxymethyl)glutathione dehydrogenase / alcohol dehydrogenase: FJR70_03670; acetaldehyde dehydrogenase / alcohol dehydrogenase: adhE; alcohol dehydrogenase, propanol-preferring: adhP.
- D-Ribose <=> D-Ribose 5-phosphate. ATP + D-Ribose <=> ADP + D-Ribose 5-phosphate (R01051, EC 2.7.1.15). Catalysed by ribokinase: rbsK (FJR70_25590).
- ADP-ribose <=> D-Ribose 5-phosphate. ADP-ribose + H2O <=> AMP + D-Ribose 5-phosphate (R01054, EC 3.6.1.13, 3.6.1.-). Catalysed by ADP-ribose diphosphatase: FJR70_14235.
- Butanal <=> Butanoyl-CoA. Butanal + CoA + NAD+ <=> Butanoyl-CoA + NADH + H+ (R01172, EC 1.2.1.10). Catalysed by acetaldehyde dehydrogenase / alcohol dehydrogenase: adhE; acetaldehyde dehydrogenase: FJR70_09225.
- Butanoylphosphate <=> Butanoyl-CoA. Butanoyl-CoA + Orthophosphate <=> CoA + Butanoylphosphate (R01174, EC 2.3.1.19). Catalysed by phosphate butyryltransferase: yqiS (FJR70_14595).
- O-Acetyl-L-homoserine <=> L-Homocysteine. O-Acetyl-L-homoserine + Hydrogen sulfide <=> L-Homocysteine + Acetate (R01287, EC 2.5.1.49). Catalysed by O-acetylhomoserine (thiol)-lyase: FJR70_21175.
- 2-Oxosuccinamate <=> Oxaloacetate. 2-Oxosuccinamate + H2O <=> Oxaloacetate + Ammonia (R00348, EC 3.5.1.3). Catalysed by omega-amidase: FJR70_13915.
- Acyl-[acyl-carrier protein] <=> trans-2,3-Dehydroacyl-[acyl-carrier protein]. Acyl-[acyl-carrier protein] + NADP+ <=> trans-2,3-Dehydroacyl-[acyl-carrier protein] + NADPH + H+ (R01404, EC 1.3.1.10). Catalysed by enoyl-[acyl-carrier protein] reductase I: fabI.
- Cob(I)alamin <=> Cobamide coenzyme. ATP + Cob(I)alamin <=> Triphosphate + Cobamide coenzyme (R01492, EC 2.5.1.17). Catalysed by cob(I)alamin adenosyltransferase: FJR70_00115; cob(I)alamin adenosyltransferase: FJR70_32630.
- Deoxycytidine <=> dCMP. dCMP + H2O <=> Deoxycytidine + Orthophosphate (R01664, EC 3.1.3.5). Catalysed by 5'-nucleotidase: FJR70_14265, FJR70_19105.
- Deoxycytidine <=> dCMP. ATP + Deoxycytidine <=> ADP + dCMP (R01666, EC 2.7.1.74). Catalysed by deoxyadenosine/deoxycytidine kinase: FJR70_21730.
- Butanoylphosphate <=> Butanoic acid. ATP + Butanoic acid <=> ADP + Butanoylphosphate (R01688, EC 2.7.2.7). Catalysed by butyrate kinase: FJR70_14585.
- Butanoic acid <=> Butanoyl-CoA. Butanoyl-CoA + Acetate <=> Butanoic acid + Acetyl-CoA (R01179, EC 2.8.3.8). Catalysed by acetate CoA/acetoacetate CoA-transferase alpha subunit: atoD; acetate CoA/acetoacetate CoA-transferase beta subunit: FJR70_08165.
- (R)-S-Lactoylglutathione <=> (R)-Lactate. (R)-S-Lactoylglutathione + H2O <=> Glutathione + (R)-Lactate (R01736, EC 3.1.2.6). Catalysed by hydroxyacylglutathione hydrolase: FJR70_06590, FJR70_15095.
- 2-Keto-D-gluconic acid <=> D-Gluconic acid. D-Gluconic acid + NADP+ <=> 2-Keto-D-gluconic acid + NADPH + H+ (R01739, EC 1.1.1.215). Catalysed by glyoxylate/hydroxypyruvate/2-ketogluconate reductase: FJR70_18510.
- O-Acetyl-L-homoserine <=> L-Homoserine. Acetyl-CoA + L-Homoserine <=> CoA + O-Acetyl-L-homoserine (R01776, EC 2.3.1.31). Catalysed by homoserine O-acetyltransferase/O-succinyltransferase: FJR70_17505; homoserine O-succinyltransferase/O-acetyltransferase: metA.
- O-Acetyl-L-homoserine <=> L-Homocysteine. O-Acetyl-L-homoserine + Thiosulfate + Thioredoxin + H+ <=> L-Homocysteine + Sulfite + Thioredoxin disulfide + Acetate (R02026). Catalysed by cystathionine gamma-synthase: metI; O-acetylhomoserine (thiol)-lyase: FJR70_21175.
- Imidazole-4-acetaldehyde <=> Imidazole-4-acetate. Imidazole-4-acetaldehyde + NAD+ + H2O <=> Imidazole-4-acetate + NADH + H+ (R04065, EC 1.2.1.3). Catalysed by aldehyde dehydrogenase (NAD+): FJR70_05010, dhaS, FJR70_28700.
- N-Methylhistamine <=> Methylimidazole acetaldehyde. N-Methylhistamine + H2O + Oxygen <=> Methylimidazole acetaldehyde + Ammonia + Hydrogen peroxide (R04674, EC 1.4.3.4). Catalysed by monoamine oxidase: FJR70_02055, FJR70_09500, FJR70_30845.
- (S)-Lactaldehyde <=> Methylglyoxal. (S)-Lactaldehyde + NADP+ <=> Methylglyoxal + NADPH + H+ (R02260, EC 1.1.1.283). Catalysed by methylglyoxal/glyoxal reductase: FJR70_02310, FJR70_14250, FJR70_19595, FJR70_22770.
- Nicotinamide-beta-riboside <=> Nicotinamide. Nicotinamide-beta-riboside + Orthophosphate <=> Nicotinamide + alpha-D-Ribose 1-phosphate (R02294, EC 2.4.2.1). Catalysed by purine-nucleoside phosphorylase: FJR70_14195; purine-nucleoside phosphorylase: deoD.
- Nicotinamide-beta-riboside <=> Nicotinamide D-ribonucleotide. Nicotinamide D-ribonucleotide + H2O <=> Nicotinamide-beta-riboside + Orthophosphate (R02323, EC 3.1.3.5). Catalysed by 5'-nucleotidase: FJR70_14265, FJR70_19105.
- Nicotinamide D-ribonucleotide <=> NAD+. ATP + Nicotinamide D-ribonucleotide <=> Diphosphate + NAD+ (R00137, EC 2.7.7.18). Catalysed by nicotinate-nucleotide adenylyltransferase: nadD.
- Deoxycytidine <=> Deoxyuridine. Deoxycytidine + H2O <=> Deoxyuridine + Ammonia (R02485, EC 3.5.4.5). Catalysed by cytidine deaminase: FJR70_01925, FJR70_04865, FJR70_11400, FJR70_15285.
- Deoxyuridine <=> dUMP. ATP + Deoxyuridine <=> ADP + dUMP (R02099, EC 2.7.1.21). Catalysed by thymidine kinase: FJR70_20795.
- Deoxyuridine <=> dUMP. dUMP + H2O <=> Deoxyuridine + Orthophosphate (R02102, EC 3.1.3.5). Catalysed by 5'-nucleotidase: FJR70_14265, FJR70_19105.
- Deoxyuridine <=> Uracil. Deoxyuridine + Orthophosphate <=> Uracil + 2-Deoxy-D-ribose 1-phosphate (R02484, EC 2.4.2.2, 2.4.2.1). Catalysed by pyrimidine-nucleoside phosphorylase: FJR70_01920, FJR70_14190; purine-nucleoside phosphorylase: FJR70_14195; purine-nucleoside phosphorylase: deoD.
- (R)-S-Lactoylglutathione <=> Methylglyoxal. (R)-S-Lactoylglutathione <=> Glutathione + Methylglyoxal (R02530, EC 4.4.1.5). Catalysed by lactoylglutathione lyase: FJR70_02580, FJR70_03260, FJR70_04105, FJR70_09035, FJR70_20225.
- beta-D-Fructose 6-phosphate <=> alpha-D-Glucose 6-phosphate. alpha-D-Glucose 6-phosphate <=> beta-D-Fructose 6-phosphate (R02740, EC 5.3.1.9). Catalysed by glucose-6-phosphate isomerase: FJR70_18480.
- 2-Deoxy-D-ribose 1-phosphate <=> 2-Deoxy-D-ribose 5-phosphate (R02749, EC 5.4.2.7). Catalysed by phosphopentomutase: deoB.
- 2-Deoxy-D-ribose 5-phosphate <=> D-Glyceraldehyde 3-phosphate. 2-Deoxy-D-ribose 5-phosphate <=> D-Glyceraldehyde 3-phosphate + Acetaldehyde (R01066, EC 4.1.2.4). Catalysed by deoxyribose-phosphate aldolase: deoC (FJR70_01910).
- 2-Deoxy-D-ribose 5-phosphate <=> Deoxyribose. 2-Deoxy-D-ribose 5-phosphate + ADP <=> Deoxyribose + ATP (R02750, EC 2.7.1.15). Catalysed by ribokinase: rbsK.
- 3-Oxoacyl-[acyl-carrier protein] <=> (3R)-3-Hydroxyacyl-[acyl-carrier protein]. (3R)-3-Hydroxyacyl-[acyl-carrier protein] + NADP+ <=> 3-Oxoacyl-[acyl-carrier protein] + NADPH + H+ (R02767, EC 1.1.1.100). Catalysed by 3-oxoacyl-[acyl-carrier protein] reductase: FJR70_02365, FJR70_02650, FJR70_03280, fabG, FJR70_12305, FJR70_16885, FJR70_22665.
- (3R)-3-Hydroxyacyl-[acyl-carrier protein] <=> trans-2,3-Dehydroacyl-[acyl-carrier protein]. (3R)-3-Hydroxyacyl-[acyl-carrier protein] <=> trans-2,3-Dehydroacyl-[acyl-carrier protein] + H2O (R10208, EC 4.2.1.59). Catalysed by 3-hydroxyacyl-[acyl-carrier-protein] dehydratase: FJR70_04640, fabZ.
- UDP-N-acetylmuramoyl-L-alanine <=> UDP-N-acetylmuramoyl-L-alanyl-D-glutamate. ATP + UDP-N-acetylmuramoyl-L-alanine + D-Glutamate <=> ADP + Orthophosphate + UDP-N-acetylmuramoyl-L-alanyl-D-glutamate (R02783, EC 6.3.2.9). Catalysed by UDP-N-acetylmuramoylalanine--D-glutamate ligase: murD (FJR70_12970).
- UDP-N-acetylmuramoyl-L-alanyl-gamma-D-glutamyl-L-lysine <=> UDPMurNAc(oyl-L-Ala-D-gamma-Glu-L-Lys-D-Ala-D-Ala). ATP + UDP-N-acetylmuramoyl-L-alanyl-gamma-D-glutamyl-L-lysine + D-Alanyl-D-alanine <=> ADP + Orthophosphate + UDPMurNAc(oyl-L-Ala-D-gamma-Glu-L-Lys-D-Ala-D-Ala) (R04573, EC 6.3.2.10). Catalysed by UDP-N-acetylmuramoyl-tripeptide--D-alanyl-D-alanine ligase: murF.
- UDPMurNAc(oyl-L-Ala-D-gamma-Glu-L-Lys-D-Ala-D-Ala) <=> MurAc(oyl-L-Ala-D-gamma-Glu-L-Lys-D-Ala-D-Ala)-diphospho-undecaprenol. UDPMurNAc(oyl-L-Ala-D-gamma-Glu-L-Lys-D-Ala-D-Ala) + di-trans,poly-cis-Undecaprenyl phosphate <=> UMP + MurAc(oyl-L-Ala-D-gamma-Glu-L-Lys-D-Ala-D-Ala)-diphospho-undecaprenol (R05629, EC 2.7.8.13). Catalysed by phospho-N-acetylmuramoyl-pentapeptide-transferase: mraY.
- MurAc(oyl-L-Ala-D-gamma-Glu-L-Lys-D-Ala-D-Ala)-diphospho-undecaprenol <=> Undecaprenyl-diphospho-N-acetylmuramoyl-(N-acetylglucosamine)-L-alanyl-gamma-D-glutamyl-L-lysyl-D-alanyl-D-alanine. MurAc(oyl-L-Ala-D-gamma-Glu-L-Lys-D-Ala-D-Ala)-diphospho-undecaprenol + UDP-N-acetyl-alpha-D-glucosamine <=> Undecaprenyl-diphospho-N-acetylmuramoyl-(N-acetylglucosamine)-L-alanyl-gamma-D-glutamyl-L-lysyl-D-alanyl-D-alanine + UDP (R05662, EC 2.4.1.227). Catalysed by UDP-N-acetylglucosamine--N-acetylmuramyl-(pentapeptide) pyrophosphoryl-undecaprenol N-acetylglucosamine transferase: murG.
- XTP <=> Xanthosine 5'-phosphate. XTP + H2O <=> Xanthosine 5'-phosphate + Diphosphate (R02720, EC 3.6.1.66). Catalysed by XTP/dITP diphosphohydrolase: FJR70_16225.
- 5-Hydroxyindoleacetaldehyde <=> Serotonin. Serotonin + H2O + Oxygen <=> 5-Hydroxyindoleacetaldehyde + Ammonia + Hydrogen peroxide (R02908, EC 1.4.3.4). Catalysed by monoamine oxidase: FJR70_02055, FJR70_09500, FJR70_30845.
- Pantetheine <=> Pantetheine 4'-phosphate. ATP + Pantetheine <=> ADP + Pantetheine 4'-phosphate (R02971, EC 2.7.1.33). Catalysed by type III pantothenate kinase: FJR70_22005; type II pantothenate kinase: coaW.
- 3-Mercaptolactate <=> Mercaptopyruvate. 3-Mercaptolactate + NAD+ <=> Mercaptopyruvate + NADH + H+ (R03104, EC 1.1.1.27). Catalysed by L-lactate dehydrogenase: FJR70_02050, FJR70_18325.
- UDP-N-acetylmuramoyl-L-alanine <=> UDP-N-acetylmuramate. ATP + UDP-N-acetylmuramate + L-Alanine <=> ADP + Orthophosphate + UDP-N-acetylmuramoyl-L-alanine (R03193, EC 6.3.2.8). Catalysed by UDP-N-acetylmuramate--alanine ligase: murC (FJR70_17275).
- O-Acetyl-L-homoserine <=> L-Cystathionine. O-Acetyl-L-homoserine + L-Cysteine <=> L-Cystathionine + Acetate (R03217, EC 2.5.1.48). Catalysed by cystathionine gamma-synthase: metI.
- 4-Trimethylammoniobutanal <=> 4-Trimethylammoniobutanoate. 4-Trimethylammoniobutanal + NAD+ + H2O <=> 4-Trimethylammoniobutanoate + NADH + H+ (R03283, EC 1.2.1.3). Catalysed by aldehyde dehydrogenase (NAD+): FJR70_05010, dhaS, FJR70_28700.
- 3-Hydroxyphenylacetate <=> 3,4-Dihydroxyphenylacetate. 3-Hydroxyphenylacetate + Oxygen + NADH + H+ <=> 3,4-Dihydroxyphenylacetate + NAD+ + H2O (R03299, EC 1.14.14.9). Catalysed by 4-hydroxyphenylacetate 3-monooxygenase: FJR70_06330; anthranilate 3-monooxygenase (FAD) / 4-hydroxyphenylacetate 3-monooxygenase: FJR70_09265.
- 2-Carboxy-2,5-dihydro-5-oxofuran-2-acetate <=> 2-Oxo-2,3-dihydrofuran-5-acetate. 2-Carboxy-2,5-dihydro-5-oxofuran-2-acetate <=> 2-Oxo-2,3-dihydrofuran-5-acetate + CO2 (R03470, EC 4.1.1.44). Catalysed by 4-carboxymuconolactone decarboxylase: FJR70_09900.
- 2',3'-Cyclic AMP <=> 3'-AMP. 2',3'-Cyclic AMP + H2O <=> 3'-AMP (R03537, EC 3.1.4.16). Catalysed by 2',3'-cyclic-nucleotide 2'-phosphodiesterase / 3'-nucleotidase: FJR70_11680, cpdB (FJR70_14375); 2',3'-cyclic-nucleotide 2'-phosphodiesterase: FJR70_12255.
- 3'-AMP <=> Adenosine. 3'-AMP + H2O <=> Adenosine + Orthophosphate (R01562, EC 3.1.3.6). Catalysed by 2',3'-cyclic-nucleotide 2'-phosphodiesterase / 3'-nucleotidase: FJR70_11680, cpdB.
- 2',3'-Cyclic UMP <=> 3'-UMP. 2',3'-Cyclic UMP + H2O <=> 3'-UMP (R03538, EC 3.1.4.16). Catalysed by 2',3'-cyclic-nucleotide 2'-phosphodiesterase / 3'-nucleotidase: FJR70_11680, cpdB; 2',3'-cyclic-nucleotide 2'-phosphodiesterase: FJR70_12255.
- 3'-UMP <=> Uridine. 3'-UMP + H2O <=> Uridine + Orthophosphate (R01877, EC 3.1.3.6). Catalysed by 2',3'-cyclic-nucleotide 2'-phosphodiesterase / 3'-nucleotidase: FJR70_11680, cpdB.
- Carbamate <=> Carbamoyl phosphate. ATP + Carbamate <=> ADP + Carbamoyl phosphate (R01395, EC 6.3.5.5). Catalysed by carbamoyl-phosphate synthase large subunit: carB; carbamoyl-phosphate synthase small subunit: carA.
- D-Allose 6-phosphate <=> D-Allulose 6-phosphate (R09030, EC 5.3.1.6). Catalysed by ribose 5-phosphate isomerase B: rpiB.
- L-Selenocysteine <=> L-Alanine + Hydrogen selenide. L-Selenocysteine + Reduced acceptor <=> Hydrogen selenide + L-Alanine + Acceptor (R03599, EC 4.4.1.16). Catalysed by cysteine desulfurase / selenocysteine lyase: sufS (FJR70_19135).
- Selenophosphoric acid <=> L-Selenocysteinyl-tRNA(Sec). L-Seryl-tRNA(Sec) + Selenophosphoric acid <=> L-Selenocysteinyl-tRNA(Sec) + Orthophosphate (R08219, EC 2.9.1.1). Catalysed by L-seryl-tRNA(Ser) seleniumtransferase: FJR70_18205.
- Aminoacetone <=> Methylglyoxal. Aminoacetone + H2O + Oxygen <=> Methylglyoxal + Ammonia + Hydrogen peroxide (R02529, EC 1.4.3.4). Catalysed by monoamine oxidase: FJR70_02055, FJR70_09500, FJR70_30845.
- Phylloquinone <=> Phylloquinol. Phylloquinone + NADH + H+ <=> Phylloquinol + NAD+ (R03816, EC 1.6.5.2). Catalysed by NAD(P)H dehydrogenase (quinone): FJR70_02785, FJR70_19010.
- Glutaminyl-tRNA <=> L-Glutamyl-tRNA(Gln). Glutaminyl-tRNA + L-Glutamate + Orthophosphate + ADP <=> L-Glutamyl-tRNA(Gln) + L-Glutamine + ATP + H2O (R03905, EC 6.3.5.7). Catalysed by aspartyl-tRNA(Asn)/glutamyl-tRNA(Gln) amidotransferase subunit A: gatA (FJR70_23590); aspartyl-tRNA(Asn)/glutamyl-tRNA(Gln) amidotransferase subunit B: gatB (FJR70_23595); aspartyl-tRNA(Asn)/glutamyl-tRNA(Gln) amidotransferase subunit C: gatC (FJR70_23585).
- L-Glutamyl-tRNA(Gln) <=> L-Glutamate. ATP + L-Glutamate + tRNA(Gln) <=> AMP + Diphosphate + L-Glutamyl-tRNA(Gln) (R03651, EC 6.1.1.24). Catalysed by nondiscriminating glutamyl-tRNA synthetase: gltX.
- 2',3'-Cyclic CMP <=> 3'-CMP. 2',3'-Cyclic CMP + H2O <=> 3'-CMP (R03929, EC 3.1.4.16). Catalysed by 2',3'-cyclic-nucleotide 2'-phosphodiesterase / 3'-nucleotidase: FJR70_11680, cpdB; 2',3'-cyclic-nucleotide 2'-phosphodiesterase: FJR70_12255.
- 3'-CMP <=> Cytidine. 3'-CMP + H2O <=> Cytidine + Orthophosphate (R02370, EC 3.1.3.6). Catalysed by 2',3'-cyclic-nucleotide 2'-phosphodiesterase / 3'-nucleotidase: FJR70_11680, cpdB.
- 2-Aminoethylphosphonate <=> Phosphonoacetaldehyde. 2-Aminoethylphosphonate + Pyruvate <=> Phosphonoacetaldehyde + L-Alanine (R04152, EC 2.6.1.37). Catalysed by 2-aminoethylphosphonate-pyruvate transaminase: phnW (FJR70_28905).
- 2-Methylbut-2-enoyl-CoA <=> (S)-2-Methylbutanoyl-CoA. (S)-2-Methylbutanoyl-CoA + Acceptor <=> 2-Methylbut-2-enoyl-CoA + Reduced acceptor (R03172, EC 1.3.8.1). Catalysed by butyryl-CoA dehydrogenase: acdA.
- O-1-Alk-1-enyl-2-acyl-sn-glycero-3-phosphoethanolamine <=> 1-Alkenyl-2-acylglycerol. O-1-Alk-1-enyl-2-acyl-sn-glycero-3-phosphoethanolamine + H2O <=> 1-Alkenyl-2-acylglycerol + Ethanolamine phosphate (R07381, EC 3.1.4.3). Catalysed by phospholipase C: plC.
- 5-Hydroxyindoleacetaldehyde <=> 5-Hydroxyindoleacetate. 5-Hydroxyindoleacetaldehyde + NAD+ + H2O <=> 5-Hydroxyindoleacetate + H+ + NADH (R04903, EC 1.2.1.3). Catalysed by aldehyde dehydrogenase (NAD+): FJR70_05010, dhaS, FJR70_28700.
- 5-Hydroxykynurenamine <=> 4,6-Dihydroxyquinoline. 5-Hydroxykynurenamine + H2O + Oxygen <=> 4,6-Dihydroxyquinoline + Ammonia + Hydrogen peroxide + H2O (R04908, EC 1.4.3.4). Catalysed by monoamine oxidase: FJR70_02055, FJR70_09500, FJR70_30845.
- L-Selenocysteine <=> L-Selenocystathionine. O-Phosphorylhomoserine + L-Selenocysteine <=> L-Selenocystathionine + Orthophosphate (R04944, EC 2.5.1.48). Catalysed by cystathionine gamma-synthase: metI.
- L-Selenocystathionine <=> Selenohomocysteine. L-Selenocystathionine + H2O <=> Selenohomocysteine + Ammonia + Pyruvate (R04941, EC 4.4.1.13). Catalysed by cysteine-S-conjugate beta-lyase: metC; cysteine-S-conjugate beta-lyase: FJR70_18525, FJR70_30750.
- Selenohomocysteine <=> L-Selenomethionine. Selenohomocysteine + 5-Methyltetrahydropteroyltri-L-glutamate <=> L-Selenomethionine + Tetrahydropteroyltri-L-glutamate (R09365, EC 2.1.1.13, 2.1.1.14). Catalysed by 5-methyltetrahydrofolate--homocysteine methyltransferase: metH; 5-methyltetrahydropteroyltriglutamate--homocysteine methyltransferase: metE; methionine synthase / methylenetetrahydrofolate reductase (NADH): FJR70_15065.
- L-Selenomethionine <=> Methaneselenol. L-Selenomethionine + H2O <=> Methaneselenol + Ammonia + 2-Oxobutanoate (R04770, EC 4.4.1.11). Catalysed by methionine-gamma-lyase: megL.
- L-Selenomethionine <=> Selenomethionyl-tRNA(Met). ATP + L-Selenomethionine + tRNA(Met) <=> AMP + Diphosphate + Selenomethionyl-tRNA(Met) (R04773, EC 6.1.1.10). Catalysed by methionyl-tRNA synthetase: FJR70_19450, metG (FJR70_21855).
- L-Selenocysteine <=> L-Selenocystathionine. O-Succinyl-L-homoserine + L-Selenocysteine <=> L-Selenocystathionine + Succinate (R04946, EC 2.5.1.48). Catalysed by cystathionine gamma-synthase: metI.
- 2',3'-Cyclic GMP <=> Guanosine 3'-phosphate. 2',3'-Cyclic GMP + H2O <=> Guanosine 3'-phosphate (R05135, EC 3.1.4.16). Catalysed by 2',3'-cyclic-nucleotide 2'-phosphodiesterase / 3'-nucleotidase: FJR70_11680, cpdB; 2',3'-cyclic-nucleotide 2'-phosphodiesterase: FJR70_12255.
- Guanosine 3'-phosphate <=> Guanosine. Guanosine 3'-phosphate + H2O <=> Guanosine + Orthophosphate (R02148, EC 3.1.3.6). Catalysed by 2',3'-cyclic-nucleotide 2'-phosphodiesterase / 3'-nucleotidase: FJR70_11680, cpdB.
- trans-3-Chloroacrylic acid <=> trans-3-Chloroallyl aldehyde. trans-3-Chloroallyl aldehyde + H2O <=> trans-3-Chloroacrylic acid + 2 H+ (R05237, EC 1.2.1.3). Catalysed by aldehyde dehydrogenase (NAD+): FJR70_05010, dhaS, FJR70_28700.
- trans-3-Chloroallyl aldehyde <=> trans-3-Chloro-2-propene-1-ol. trans-3-Chloro-2-propene-1-ol + NAD+ <=> trans-3-Chloroallyl aldehyde + NADH + H+ (R05233, EC 1.1.1.1). Catalysed by alcohol dehydrogenase: FJR70_10400; S-(hydroxymethyl)glutathione dehydrogenase / alcohol dehydrogenase: FJR70_03670; acetaldehyde dehydrogenase / alcohol dehydrogenase: adhE; alcohol dehydrogenase, propanol-preferring: adhP.
- cis-3-Chloroacrylic acid <=> cis-3-Chloroallyl aldehyde. cis-3-Chloroallyl aldehyde + H2O <=> cis-3-Chloroacrylic acid + 2 H+ (R05238, EC 1.2.1.3). Catalysed by aldehyde dehydrogenase (NAD+): FJR70_05010, dhaS, FJR70_28700.
- cis-3-Chloroallyl aldehyde <=> cis-3-Chloro-2-propene-1-ol. cis-3-Chloro-2-propene-1-ol + NAD+ <=> cis-3-Chloroallyl aldehyde + NADH + H+ (R05234, EC 1.1.1.1). Catalysed by alcohol dehydrogenase: FJR70_10400; S-(hydroxymethyl)glutathione dehydrogenase / alcohol dehydrogenase: FJR70_03670; acetaldehyde dehydrogenase / alcohol dehydrogenase: adhE; alcohol dehydrogenase, propanol-preferring: adhP.
- Chloroacetic acid <=> Chloroacetaldehyde. Chloroacetaldehyde + NAD+ + H2O <=> Chloroacetic acid + NADH + H+ (R05286, EC 1.2.1.3). Catalysed by aldehyde dehydrogenase (NAD+): FJR70_05010, dhaS, FJR70_28700.
- Chloroacetic acid <=> Glycolate. Chloroacetic acid + H2O <=> Glycolate + Hydrochloric acid (R05287, EC 3.8.1.2). Catalysed by 2-haloacid dehalogenase: FJR70_02615, FJR70_21185.
- 4-Chlorocatechol <=> 5-Chloro-2-hydroxymuconic semialdehyde. 4-Chlorocatechol + Oxygen <=> 5-Chloro-2-hydroxymuconic semialdehyde (R05406, EC 1.13.11.2). Catalysed by catechol 2,3-dioxygenase: FJR70_10530, FJR70_15585.
- (R)-Lipoate <=> Lipoyl-AMP. ATP + (R)-Lipoate <=> Diphosphate + Lipoyl-AMP (R07770, EC 6.3.1.20). Catalysed by lipoate---protein ligase: FJR70_27670.
- 1D-chiro-Inositol <=> 1-Keto-D-chiro-inositol. 1D-chiro-Inositol + NAD+ <=> 1-Keto-D-chiro-inositol + NADH + H+ (R09951, EC 1.1.1.369). Catalysed by myo-inositol 2-dehydrogenase / D-chiro-inositol 1-dehydrogenase: iolG.
- Maltose 6'-phosphate <=> Maltose. Maltose 6'-phosphate + H2O <=> Maltose + Orthophosphate (R10486, EC 3.1.3.90). Catalysed by maltose 6'-phosphate phosphatase: FJR70_24180.
- (S)-2-Aminobutanoate <=> 2-Oxobutanoate. (S)-2-Aminobutanoate + 2-Oxoglutarate <=> 2-Oxobutanoate + L-Glutamate (R10991, EC 2.6.1.42). Catalysed by branched-chain amino acid aminotransferase: ilvE.
- (R)-Lipoate <=> Enzyme N6-(lipoyl)lysine. ATP + (R)-Lipoate + [Lipoyl-carrier protein]-L-lysine <=> Protein N6-(lipoyl)lysine + AMP + Diphosphate (R11143, EC 6.3.1.20). Catalysed by lipoate---protein ligase: FJR70_27670.
- Isomaltose <=> D-Glucose. Isomaltose + H2O <=> alpha-D-Glucose + D-Glucose (R01718, EC 3.2.1.10). Catalysed by oligo-1,6-glucosidase: malL.
- Acyl-[acyl-carrier protein] <=> Acyl phosphate. Acyl-[acyl-carrier protein] + Orthophosphate <=> Acyl phosphate + Acyl-carrier protein (R12240, EC 2.3.1.274). Catalysed by phosphate acyltransferase: plsX (FJR70_12660).
- (R)-Lipoate <=> Lipoylprotein. ATP + (R)-Lipoate + Glycine cleavage system H <=> Lipoylprotein + AMP + Diphosphate (R12433, EC 6.3.1.20). Catalysed by lipoate---protein ligase: FJR70_27670.
- Dihydrolipoate <=> Dihydrolipoyl-AMP. ATP + Dihydrolipoate <=> Dihydrolipoyl-AMP + Diphosphate (R12434). Catalysed by lipoate---protein ligase: FJR70_27670.
- Acyl-[acyl-carrier protein] + Malonyl-[acyl-carrier protein] <=> 3-Oxoacyl-[acyl-carrier protein] + CO2 + Acyl-carrier protein (R02768, EC 2.3.1.179). Catalysed by 3-oxoacyl-[acyl-carrier-protein] synthase II: fabF.

Other genes on the map:
- atpB (FJR70_20700): F-type H+-transporting ATPase subunit a [K02108]
- atpF (FJR70_20690): F-type H+-transporting ATPase subunit b [K02109]
- atpE (FJR70_20695): F-type H+-transporting ATPase subunit c [K02110]
- FJR70_20680: F0F1 ATP synthase subunit alpha [K02111; EC 7.1.2.2, 7.2.2.1]
- atpD (FJR70_20670): F0F1 ATP synthase subunit beta [K02112; EC 7.1.2.2, 7.2.2.1]
- atpH (FJR70_20685): F-type H+-transporting ATPase subunit delta [K02113]
- atpC (FJR70_20665): F-type H+-transporting ATPase subunit epsilon [K02114]
- atpG (FJR70_20675): F-type H+-transporting ATPase subunit gamma [K02115]
- ctaD (FJR70_13430): cytochrome c oxidase subunit I [K02274; EC 7.1.1.9]
- coxB (FJR70_13435): cytochrome c oxidase subunit II [K02275; EC 7.1.1.9]
- ctaE (FJR70_13425): cytochrome c oxidase subunit III [K02276; EC 7.1.1.9]
- ctaF (FJR70_13420): cytochrome c oxidase subunit IVB [K02277; EC 7.1.1.9]
- nagB (FJR70_14010): glucosamine-6-phosphate deaminase [K02564; EC 3.5.99.6]
- FJR70_18615: NAD(P)/FAD-dependent oxidoreductase [K03885; EC 1.6.5.9]
- FJR70_18930: NAD(P)/FAD-dependent oxidoreductase [K03885; EC 1.6.5.9]
- FJR70_19615: NAD(P)/FAD-dependent oxidoreductase [K03885; EC 1.6.5.9]
- qcrA (FJR70_00330): menaquinol-cytochrome c reductase iron-sulfur subunit [K03886; EC 7.1.1.8]
- qcrB (FJR70_00335): menaquinol-cytochrome c reductase cytochrome b subunit [K03887; EC 7.1.1.8]
- qcrC (FJR70_00340): menaquinol-cytochrome c reductase cytochrome b/c subunit [K03888; EC 7.1.1.8]
- FJR70_00475: PBP1A family penicillin-binding protein [K05366; EC 2.4.99.28, 3.4.16.4]
- FJR70_07965: PBP1A family penicillin-binding protein [K05366; EC 2.4.99.28, 3.4.16.4]
- dacB (FJR70_00060): D-alanyl-D-alanine carboxypeptidase DacB [K07258; EC 3.4.16.4]
- FJR70_06490: D-alanyl-D-alanine carboxypeptidase [K07258; EC 3.4.16.4]
- FJR70_06845: D-alanyl-D-alanine carboxypeptidase [K07258; EC 3.4.16.4]
- FJR70_09830: D-alanyl-D-alanine carboxypeptidase [K07258; EC 3.4.16.4]
- dacF (FJR70_14135): serine-type D-Ala-D-Ala carboxypeptidase DacF [K07258; EC 3.4.16.4]
- FJR70_19310: D-alanyl-D-alanine carboxypeptidase [K07258; EC 3.4.16.4]
- FJR70_21090: D-alanyl-D-alanine carboxypeptidase [K07258; EC 3.4.16.4]
- dacA (FJR70_21700): D-alanyl-D-alanine carboxypeptidase DacA [K07258; EC 3.4.16.4]
- FJR70_28660: D-alanyl-D-alanine carboxypeptidase [K07258; EC 3.4.16.4]
- FJR70_02885: M15 family metallopeptidase [K07260; EC 3.4.17.14]
- FJR70_09295: M15 family metallopeptidase [K07260; EC 3.4.17.14]
- FJR70_16335: M15 family metallopeptidase [K07260; EC 3.4.17.14]
- FJR70_18215: D-Ala-D-Ala carboxypeptidase VanY [K07260; EC 3.4.17.14]
- FJR70_12985: stage V sporulation protein D [K08384]
- FJR70_27575: PBP1A family penicillin-binding protein [K12555; EC 2.4.99.28, 3.4.16.4]
- FJR70_29920: PBP1A family penicillin-binding protein [K12555; EC 2.4.99.28, 3.4.16.4]
- FJR70_15540: DoxX family protein [K16937; EC 1.8.5.2]
- FJR70_22645: DoxX family protein [K16937; EC 1.8.5.2]
- FJR70_21015: PBP1A family penicillin-binding protein [K21464; EC 2.4.99.28, 3.4.16.4]
- asbA (FJR70_09690): spermidine-citrate ligase [K24108; EC 6.3.2.-]
- asbD (FJR70_09675): aryl carrier protein AsbD [K24111]

Modules complete in this genome:
- Lysine biosynthesis, DAP aminotransferase pathway, aspartate => lysine (M00527)
- Valine/isoleucine biosynthesis, pyruvate => valine / 2-oxobutanoate => isoleucine (M00019)
- Cysteine biosynthesis, serine => cysteine (M00021)
- Shikimate pathway, phosphoenolpyruvate + erythrose-4P => chorismate (M00022)
- Tryptophan biosynthesis, chorismate => tryptophan (M00023)
- Riboflavin biosynthesis, plants and bacteria, GTP => riboflavin/FMN/FAD (M00125)
- Tetrahydrofolate biosynthesis, GTP => THF (M00126)
- C10-C20 isoprenoid biosynthesis, bacteria (M00364)
- Histidine biosynthesis, PRPP => histidine (M00026)
- Ornithine biosynthesis, glutamate => ornithine (M00028)
- De novo purine biosynthesis, PRPP + glutamine => IMP (M00048)
- Adenine ribonucleotide biosynthesis, IMP => ADP,ATP (M00049)
- Guanine ribonucleotide biosynthesis, IMP => GDP,GTP (M00050)
- Pyrimidine ribonucleotide biosynthesis, UMP => UDP/UTP,CDP/CTP (M00052)
- Methionine salvage pathway (M00034)
- beta-Oxidation, acyl-CoA synthesis (M00086)
- Polyamine biosynthesis, arginine => agmatine => putrescine => spermidine (M00133)
- GABA biosynthesis, eukaryotes, putrescine => GABA (M00135)
- C1-unit interconversion, prokaryotes (M00140)
- Histidine degradation, histidine => N-formiminoglutamate => glutamate (M00045)
- Citrate cycle, first carbon oxidation, oxaloacetate => 2-oxoglutarate (M00010)
- Citrate cycle, second carbon oxidation, 2-oxoglutarate => oxaloacetate (M00011)
- Glyoxylate cycle (M00012)
- Glycolysis, core module involving three-carbon compounds (M00002)
- Gluconeogenesis, oxaloacetate => fructose-6P (M00003)
- Pentose phosphate pathway (Pentose phosphate cycle) (M00004)
- PRPP biosynthesis, ribose-5P => PRPP (M00005)
- Pentose phosphate pathway, oxidative phase, glucose-6P => ribulose-5P (M00006)
- Glycolysis (Embden-Meyerhof pathway), glucose => pyruvate (M00001)
- NAD biosynthesis, aspartate => quinolinate => NAD (M00115)
- Menaquinone biosynthesis, chorismate (+ polyprenyl-PP) => menaquinol (M00116)
- Pantothenate biosynthesis, valine/L-aspartate => pantothenate (M00119)
- Lysine biosynthesis, acetyl-DAP pathway, aspartate => lysine (M00525)
- Pentose phosphate pathway, non-oxidative phase, fructose-6P => ribose-5P (M00007)
- Citrate cycle (TCA cycle, Krebs cycle) (M00009)
- Proline biosynthesis, glutamate => proline (M00015)
- Methionine biosynthesis, aspartate => homoserine => methionine (M00017)
- Threonine biosynthesis, aspartate => homoserine => threonine (M00018)
- Coenzyme A biosynthesis, pantothenate => CoA (M00120)
- Biotin biosynthesis, pimeloyl-ACP/CoA => biotin (M00123)
- C5 isoprenoid biosynthesis, non-mevalonate pathway (M00096)
- Cytochrome bc1 complex respiratory unit (M00151)
- Cytochrome c oxidase, prokaryotes (M00155)
- UDP-Glc biosynthesis, Glc => UDP-Glc (M00549)
- Glycine cleavage system (M00621)
- Cytochrome aa3-600 menaquinol oxidase (M00416)
- Isoleucine biosynthesis, threonine => 2-oxobutanoate => isoleucine (M00570)
- Pimeloyl-ACP biosynthesis, BioC-BioH pathway, malonyl-ACP => pimeloyl-ACP (M00572)
- Catechol meta-cleavage, catechol => acetyl-CoA / 4-methylcatechol => propanoyl-CoA (M00569)
- F-type ATPase, prokaryotes and chloroplasts (M00157)
- Phosphate acetyltransferase-acetate kinase pathway, acetyl-CoA => acetate (M00579)
- Leucine biosynthesis, 2-oxoisovalerate => 2-oxoisocaproate (M00432)
- Fatty acid biosynthesis, initiation (M00082)
- Fatty acid biosynthesis, elongation (M00083)
- Pyruvate oxidation, pyruvate => acetyl-CoA (M00307)
- Cysteine biosynthesis, methionine => cysteine (M00609)
- Phosphatidylethanolamine (PE) biosynthesis, PA => PS => PE (M00093)
- Arginine biosynthesis, ornithine => arginine (M00844)
- Siroheme biosynthesis, glutamyl-tRNA => siroheme (M00846)
- dTDP-L-Rha biosynthesis, Glc-1P => dTDP-L-Rha (M00793)
- Glycogen biosynthesis, glucose-1P => glycogen/starch (M00854)
- Lipoic acid biosynthesis, animals and bacteria, octanoyl-ACP => dihydrolipoyl-H => dihydrolipoyl-E2 (M00883)
- Molybdenum cofactor biosynthesis, GTP => molybdenum cofactor (M00880)
- Proline degradation, proline => glutamate (M00970)
- Proline metabolism (M00972)
- Heme biosynthesis, bacteria, glutamyl-tRNA => coproporphyrin III => heme (M00926)
- UDP-GlcNAc biosynthesis, prokaryotes, Fru-6P => UDP-GlcNAc (M00909)
- Pyridoxal phosphate biosynthesis, R5P + glyceraldehyde-3P + glutamine => pyridoxal-P (M00916)
- Thiamine salvage pathway, HMP/HET => TMP (M00899)
- UDP-MurNAc biosynthesis, Fru-6P => UDP-MurNAc (M00995)
- PreQ1 biosynthesis, GTP => 7-Aminomethyl-7-deazaguanine (M00988)
- UDP-ManNAcA biosynthesis, UDP-GlcNAc => UDP-ManNAcA (M01014)
- Petrobactin biosynthesis, spermidine => petrobactin (M01060)
- Methylcitrate cycle (M00982)
- UDP-XylNAc biosynthesis, UDP-GlcNAc => UDP-XylNAc (M01005)

Related pathways:
- Glycolysis / Gluconeogenesis; Citrate cycle (TCA cycle); Pentose phosphate pathway; Pentose and glucuronate interconversions; Fructose and mannose metabolism; Galactose metabolism; Ascorbate and aldarate metabolism; Fatty acid biosynthesis; Fatty acid degradation; Ubiquinone and other terpenoid-quinone biosynthesis; Oxidative phosphorylation; Arginine biosynthesis; Purine metabolism; Pyrimidine metabolism; Alanine, aspartate and glutamate metabolism; Glycine, serine and threonine metabolism; Monobactam biosynthesis; Cysteine and methionine metabolism; Valine, leucine and isoleucine degradation; Valine, leucine and isoleucine biosynthesis; Lysine biosynthesis; Lysine degradation; Penicillin and cephalosporin biosynthesis; Arginine and proline metabolism; Carbapenem biosynthesis; Histidine metabolism; Tyrosine metabolism; Phenylalanine metabolism; Chlorocyclohexane and chlorobenzene degradation; Benzoate degradation; Tryptophan metabolism; Phenylalanine, tyrosine and tryptophan biosynthesis; Novobiocin biosynthesis; beta-Alanine metabolism; Taurine and hypotaurine metabolism; Phosphonate and phosphinate metabolism; Selenocompound metabolism; Cyanoamino acid metabolism; D-Amino acid metabolism; Glutathione metabolism; Starch and sucrose metabolism; Amino sugar and nucleotide sugar metabolism; Streptomycin biosynthesis; Polyketide sugar unit biosynthesis; Acarbose and validamycin biosynthesis; O-Antigen nucleotide sugar biosynthesis; O-Antigen repeat unit biosynthesis; Exopolysaccharide biosynthesis; Peptidoglycan biosynthesis; Teichoic acid biosynthesis; Glycerolipid metabolism; Inositol phosphate metabolism; Glycerophospholipid metabolism; alpha-Linolenic acid metabolism; Pyruvate metabolism; Dioxin degradation; Xylene degradation; Chloroalkane and chloroalkene degradation; Naphthalene degradation; Aminobenzoate degradation; Glyoxylate and dicarboxylate metabolism; Propanoate metabolism; Styrene degradation; Butanoate metabolism; C5-Branched dibasic acid metabolism; One carbon pool by folate; Methane metabolism; Thiamine metabolism; Riboflavin metabolism; Vitamin B6 metabolism; Nicotinate and nicotinamide metabolism; Pantothenate and CoA biosynthesis; Biotin metabolism; Lipoic acid metabolism; Folate biosynthesis; Porphyrin metabolism; Terpenoid backbone biosynthesis; Pinene, camphor and geraniol degradation; Nitrogen metabolism; Sulfur metabolism; Degradation of flavonoids; Biosynthesis of various plant secondary metabolites; Biosynthesis of siderophore group nonribosomal peptides
